A KEGG organism pathway
Organism: Streptomyces lividans (Prokaryotes > Bacteria > Actinomycetota > Streptomyces) (part 3 of 3)
The steps and any description are KEGG's general ones. This genome's genes are matched to them by orthology.

Further reactions:
- Links sn-Glycerol 3-phosphate and Glycerol. sn-Glycerol 3-phosphate + H2O <=> Glycerol + Orthophosphate (R00841, EC 3.1.3.21). Catalysed by glycerol-1-phosphatase: SLIV_28795.
- Links D-Glyceraldehyde and D-Glycerate. D-Glyceraldehyde + NAD+ + H2O <=> D-Glycerate + NADH + H+ (R01752, EC 1.2.1.3). Catalysed by aldehyde dehydrogenase (NAD+): SLIV_03580, SLIV_13810, SLIV_20670, SLIV_29210.
- CDP-diacylglycerol <=> Phosphatidylserine. CDP-diacylglycerol + L-Serine <=> CMP + Phosphatidylserine (R01800, EC 2.7.8.8). Catalysed by CDP-diacylglycerol---serine O-phosphatidyltransferase: SLIV_06090.
- Phosphatidylserine <=> Phosphatidylethanolamine. Phosphatidylserine <=> Phosphatidylethanolamine + CO2 (R02055, EC 4.1.1.65). Catalysed by phosphatidylserine decarboxylase: psd (SLIV_06085).
- Phosphatidate <=> CDP-diacylglycerol. CTP + Phosphatidate <=> Diphosphate + CDP-diacylglycerol (R01799, EC 2.7.7.41). Catalysed by phosphatidate cytidylyltransferase: SLIV_10410.
- Phosphatidate <=> 1-Acyl-sn-glycerol 3-phosphate. Phosphatidate + CoA <=> 1-Acyl-sn-glycerol 3-phosphate + Acyl-CoA (R02241, EC 2.3.1.51). Catalysed by 1-acyl-sn-glycerol-3-phosphate acyltransferase: SLIV_27095, SLIV_28945, SLIV_29895, SLIV_31655.
- Phosphatidylcholine <=> 1,2-Diacyl-sn-glycerol. Phosphatidylcholine + H2O <=> 1,2-Diacyl-sn-glycerol + Choline phosphate (R01312, EC 3.1.4.3). Catalysed by phospholipase C: plcN (SLIV_05055).
- Links Triacylglycerol and 1,2-Diacyl-sn-glycerol. Triacylglycerol + CoA <=> 1,2-Diacyl-sn-glycerol + Acyl-CoA (R02251, EC 2.3.1.20). Catalysed by wax synthase / diacylglycerol O-acyltransferase: SLIV_31390, SLIV_33145, SLIV_37300; diacylglycerol O-acyltransferase / trehalose O-mycolyltransferase / mycolyltransferase Ag85: SLIV_05380.
- Phosphatidylethanolamine <=> 1,2-Diacyl-sn-glycerol. Phosphatidylethanolamine + H2O <=> 1,2-Diacyl-sn-glycerol + Ethanolamine phosphate (R02052, EC 3.1.4.3). Catalysed by phospholipase C: plcN.
- ADP <=> ATP. ATP + NDP <=> ADP + Nucleoside triphosphate (R00331, EC 2.7.4.6). Catalysed by nucleoside-diphosphate kinase: ndk (SLIV_24615).
- L-Ornithine <=> L-Glutamate 5-semialdehyde. L-Ornithine + 2-Oxoglutarate <=> L-Glutamate 5-semialdehyde + L-Glutamate (R00667, EC 2.6.1.13). Catalysed by ornithine--oxo-acid transaminase: SLIV_04670, rocD (SLIV_31680).
- L-Glutamate 5-semialdehyde <=> L-Glutamyl 5-phosphate. L-Glutamate 5-semialdehyde + Orthophosphate + NADP+ <=> L-Glutamyl 5-phosphate + NADPH + H+ (R03313, EC 1.2.1.41). Catalysed by glutamate-5-semialdehyde dehydrogenase: proA (SLIV_24750).
- N-Acetyl-L-glutamate 5-semialdehyde <=> N-Acetyl-L-glutamate 5-phosphate. N-Acetyl-L-glutamate 5-semialdehyde + Orthophosphate + NADP+ <=> N-Acetyl-L-glutamate 5-phosphate + NADPH + H+ (R03443, EC 1.2.1.38). Catalysed by N-acetyl-gamma-glutamyl-phosphate reductase: argC (SLIV_29825).
- L-Ornithine <=> Putrescine. L-Ornithine <=> Putrescine + CO2 (R00670, EC 4.1.1.17). Catalysed by ornithine decarboxylase: SLIV_07970.
- S-Adenosylmethioninamine + Putrescine <=> Spermidine. S-Adenosylmethioninamine + Putrescine <=> 5'-Methylthioadenosine + Spermidine (R01920, EC 2.5.1.16). Catalysed by spermidine synthase: speE2 (SLIV_20015), speE1 (SLIV_25425).
- sn-Glycerol 3-phosphate <=> Glycerone phosphate. sn-Glycerol 3-phosphate + NAD+ <=> Glycerone phosphate + NADH + H+ (R00842, EC 1.1.1.94). Catalysed by glycerol-3-phosphate dehydrogenase (NAD(P)+): gpsA (SLIV_10680).
- sn-Glycerol 3-phosphate <=> Glycerone phosphate. sn-Glycerol 3-phosphate + NADP+ <=> Glycerone phosphate + NADPH + H+ (R00844, EC 1.1.1.94). Catalysed by glycerol-3-phosphate dehydrogenase (NAD(P)+): gpsA.
- sn-Glycerol 3-phosphate <=> Glycerone phosphate. sn-Glycerol 3-phosphate + FAD <=> Glycerone phosphate + FADH2 (R00848, EC 1.1.5.3). Catalysed by glycerol-3-phosphate dehydrogenase: SLIV_04220, glpD2 (SLIV_14490), SLIV_29440, SLIV_34590.
- D-Ribulose 5-phosphate <=> D-Xylulose 5-phosphate (R01529, EC 5.1.3.1). Catalysed by ribulose-phosphate 3-epimerase: rpe (SLIV_30445).
- 2-Polyprenyl-6-methoxy-1,4-benzoquinone <=> 2-Polyprenyl-3-methyl-6-methoxy-1,4-benzoquinone. 2-Polyprenyl-6-methoxy-1,4-benzoquinone + S-Adenosyl-L-methionine <=> 2-Polyprenyl-3-methyl-6-methoxy-1,4-benzoquinone + S-Adenosyl-L-homocysteine (R08774). Catalysed by demethylmenaquinone methyltransferase / 2-methoxy-6-polyprenyl-1,4-benzoquinol methylase: ubiE.
- D-Fructose 6-phosphate <=> D-Fructose 1,6-bisphosphate. ATP + D-Fructose 6-phosphate <=> ADP + D-Fructose 1,6-bisphosphate (R00756, EC 2.7.1.11). Catalysed by ATP-dependent phosphofructokinase / diphosphate-dependent phosphofructokinase: pfkA2 (SLIV_11375), pfkA1 (SLIV_27110), pfkA3 (SLIV_31725).
- D-Fructose 1,6-bisphosphate <=> Glycerone phosphate + D-Glyceraldehyde 3-phosphate (R01068, EC 4.1.2.13). Catalysed by fructose-bisphosphate aldolase, class II: SLIV_09345, fba (SLIV_20045).
- D-Glyceraldehyde 3-phosphate <=> Glycerone phosphate (R01015, EC 5.3.1.1). Catalysed by triosephosphate isomerase (TIM): tpiA (SLIV_27990), SLIV_35055.
- D-Glyceraldehyde 3-phosphate <=> 3-Phospho-D-glyceroyl phosphate. D-Glyceraldehyde 3-phosphate + Orthophosphate + NAD+ <=> 3-Phospho-D-glyceroyl phosphate + NADH + H+ (R01061, EC 1.2.1.12). Catalysed by glyceraldehyde 3-phosphate dehydrogenase (phosphorylating): gap1 (SLIV_01755), SLIV_04050, gap2 (SLIV_27980).
- D-Glyceraldehyde 3-phosphate + D-Fructose 6-phosphate <=> D-Erythrose 4-phosphate + D-Xylulose 5-phosphate. D-Fructose 6-phosphate + D-Glyceraldehyde 3-phosphate <=> D-Erythrose 4-phosphate + D-Xylulose 5-phosphate (R01067, EC 2.2.1.1). Catalysed by transketolase: tkt1 (SLIV_05195), tkt2 (SLIV_05940), tkt3 (SLIV_28040).
- D-Glyceraldehyde 3-phosphate + Sedoheptulose 7-phosphate <=> D-Xylulose 5-phosphate + D-Ribose 5-phosphate. Sedoheptulose 7-phosphate + D-Glyceraldehyde 3-phosphate <=> D-Ribose 5-phosphate + D-Xylulose 5-phosphate (R01641, EC 2.2.1.1). Catalysed by transketolase: tkt1, tkt2, tkt3.
- D-Ribose 5-phosphate <=> 5-Phospho-alpha-D-ribose 1-diphosphate. ATP + D-Ribose 5-phosphate <=> AMP + 5-Phospho-alpha-D-ribose 1-diphosphate (R01049, EC 2.7.6.1). Catalysed by ribose-phosphate pyrophosphokinase: prs (SLIV_22065), SLIV_34020.
- D-Ribose 5-phosphate <=> D-Ribulose 5-phosphate (R01056, EC 5.3.1.6). Catalysed by ribose 5-phosphate isomerase B: rpiB (SLIV_24530), SLIV_31675, SLIV_35050.
- D-Glyceraldehyde 3-phosphate + Sedoheptulose 7-phosphate <=> D-Erythrose 4-phosphate + D-Fructose 6-phosphate. Sedoheptulose 7-phosphate + D-Glyceraldehyde 3-phosphate <=> D-Erythrose 4-phosphate + D-Fructose 6-phosphate (R08575, EC 2.2.1.2). Catalysed by transaldolase: tal1 (SLIV_05200), tal2 (SLIV_28035).
- D-Fructose 6-phosphate <=> D-Fructose 1,6-bisphosphate. D-Fructose 1,6-bisphosphate + H2O <=> D-Fructose 6-phosphate + Orthophosphate (R00762, EC 3.1.3.11). Catalysed by fructose-1,6-bisphosphatase II: glpX (SLIV_13150).
- D-Fructose 6-phosphate <=> D-Fructose 1,6-bisphosphate. Diphosphate + D-Fructose 6-phosphate <=> Orthophosphate + D-Fructose 1,6-bisphosphate (R00764, EC 2.7.1.90). Catalysed by ATP-dependent phosphofructokinase / diphosphate-dependent phosphofructokinase: pfkA2, pfkA1, pfkA3.
- NDP-2-amino-4-oxo-2,6-dideoxy-D-galactose <=> NDP-2-amino-2,6-dideoxy-D-galactose (R11433). Catalysed by NDP-hexose 4-ketoreductase: SLIV_12500.
- L-2-Aminoadipate <=> 2-Oxoadipate. L-2-Aminoadipate + 2-Oxoglutarate <=> 2-Oxoadipate + L-Glutamate (R01939, EC 2.6.1.39). Catalysed by 2-aminoadipate transaminase: SLIV_21260.
- 2-Oxoadipate <=> Glutaryl-CoA. 2-Oxoadipate + CoA + NAD+ <=> Glutaryl-CoA + CO2 + NADH + H+ (R01933, EC 1.2.1.-). Catalysed by dihydrolipoyl dehydrogenase: SLIV_26810; 2-oxoglutarate dehydrogenase E2 component (dihydrolipoamide succinyltransferase): SLIV_03660, SLIV_31450.
- Glutaryl-CoA <=> Crotonoyl-CoA. Glutaryl-CoA + Electron-transferring flavoprotein <=> Crotonoyl-CoA + Reduced electron-transferring flavoprotein + CO2 (R02488, EC 1.3.8.6). Catalysed by glutaryl-CoA dehydrogenase: gcdH (SLIV_28995).
- Deacetylcephalosporin C <=> Cephalosporin C. Cephalosporin C + H2O <=> Deacetylcephalosporin C + Acetate (R03062, EC 3.1.1.41). Catalysed by cephalosporin-C deacetylase: axeA (SLIV_03965).
- Cephalosporin C <=> (7R)-7-(5-Carboxy-5-oxopentanoyl)aminocephalosporinate. Cephalosporin C + H2O + Oxygen <=> (7R)-7-(5-Carboxy-5-oxopentanoyl)aminocephalosporinate + Ammonia + Hydrogen peroxide (R07400, EC 1.4.3.3). Catalysed by D-amino-acid oxidase: SLIV_04815.
- 1-Deoxypentalenate <=> Pentalenate. 1-Deoxypentalenate + Reduced ferredoxin + Oxygen <=> Pentalenate + Oxidized ferredoxin + H2O (R10158, EC 1.14.15.11). Catalysed by pentalenic acid synthase: cyp105D1 (SLIV_34060).
- Indole <=> L-Tryptophan. L-Serine + Indole <=> L-Tryptophan + H2O (R00674, EC 4.2.1.20). Catalysed by tryptophan synthase alpha chain: trpA; tryptophan synthase beta chain: trpB.
- L-Arginine <=> L-Citrulline. L-Arginine + H2O <=> L-Citrulline + Ammonia (R00552, EC 3.5.3.6). Catalysed by arginine deiminase: arcA1 (SLIV_08740), arcA2 (SLIV_34880).
- L-Arginine <=> Agmatine. L-Arginine <=> Agmatine + CO2 (R00566, EC 4.1.1.19). Catalysed by arginine decarboxylase: SLIV_02740.
- Agmatine <=> N-Carbamoylputrescine. Agmatine + H2O <=> N-Carbamoylputrescine + Ammonia (R01416, EC 3.5.3.12). Catalysed by agmatine deiminase: aguA (SLIV_10870).
- Propanoyl-CoA <=> (S)-Methylmalonyl-CoA. ATP + Propanoyl-CoA + HCO3- <=> ADP + Orthophosphate + (S)-Methylmalonyl-CoA (R01859, EC 6.4.1.3). Catalysed by acetyl-CoA/propionyl-CoA/long-chain acyl-CoA carboxylase, biotin carboxylase, biotin carboxyl carrier protein: bccA1, bccA2; propionyl-CoA/long-chain acyl-CoA carboxylase carboxyl transferase subunit: pccB2 (SLIV_13745).
- Prephenate <=> 3-(4-Hydroxyphenyl)pyruvate. Prephenate + NAD+ <=> 3-(4-Hydroxyphenyl)pyruvate + CO2 + NADH + H+ (R01728, EC 1.3.1.12). Catalysed by prephenate dehydrogenase: SLIV_21585, SLIV_28935.
- Demethylphosphinothricin <=> N-Acetyldemethylphosphinothricin. Demethylphosphinothricin + Acetyl-CoA <=> N-Acetyldemethylphosphinothricin + CoA (R08871, EC 2.3.1.183). Catalysed by phosphinothricin acetyltransferase: bar (SLIV_21675).
- N-Acetylphosphinothricin <=> L-Phosphinothricin. Acetyl-CoA + L-Phosphinothricin <=> CoA + N-Acetylphosphinothricin (R08938, EC 2.3.1.183). Catalysed by phosphinothricin acetyltransferase: bar.
- Isocitrate <=> Oxalosuccinate. Isocitrate + NADP+ <=> Oxalosuccinate + NADPH + H+ (R01899, EC 1.1.1.42). Catalysed by isocitrate dehydrogenase: icd (SLIV_04245).
- Oxalosuccinate <=> 2-Oxoglutarate. Oxalosuccinate <=> 2-Oxoglutarate + CO2 (R00268, EC 1.1.1.42). Catalysed by isocitrate dehydrogenase: icd.
- (S)-Malate <=> Fumarate. (S)-Malate <=> Fumarate + H2O (R01082, EC 4.2.1.2). Catalysed by fumarate hydratase, class I: fumB (SLIV_13165); fumarate hydratase, class II: fumC (SLIV_13175).
- D-Glucose 1-phosphate <=> alpha-D-Glucose 6-phosphate (R00959, EC 5.4.2.2). Catalysed by phosphoglucomutase: celB (SLIV_02095).
- alpha-D-Glucose 6-phosphate <=> beta-D-Glucose 6-phosphate (R02739, EC 5.3.1.9). Catalysed by glucose-6-phosphate isomerase: pgi1 (SLIV_05215), pgi2 (SLIV_28005).
- beta-D-Glucose 6-phosphate <=> D-Glucono-1,5-lactone 6-phosphate. beta-D-Glucose 6-phosphate + NADP+ <=> D-Glucono-1,5-lactone 6-phosphate + NADPH + H+ (R02736, EC 1.1.1.363, 1.1.1.49). Catalysed by glucose-6-phosphate 1-dehydrogenase: zwf1 (SLIV_05205), zwf2 (SLIV_28030), SLIV_36255.
- D-Glucono-1,5-lactone 6-phosphate <=> 6-Phospho-D-gluconate. D-Glucono-1,5-lactone 6-phosphate + H2O <=> 6-Phospho-D-gluconate (R02035, EC 3.1.1.31). Catalysed by 6-phosphogluconolactonase: pgl (SLIV_28020); 6-phosphogluconolactonase: SLIV_33940.
- 6-Phospho-D-gluconate <=> D-Ribulose 5-phosphate. 6-Phospho-D-gluconate + NADP+ <=> D-Ribulose 5-phosphate + CO2 + NADPH + H+ (R01528, EC 1.1.1.44). Catalysed by 6-phosphogluconate dehydrogenase: SLIV_05220, SLIV_18875, SLIV_33065.
- 6-Phospho-D-gluconate <=> D-Ribulose 5-phosphate. 6-Phospho-D-gluconate + NAD+ <=> D-Ribulose 5-phosphate + CO2 + NADH + H+ (R10221, EC 1.1.1.343). Catalysed by 6-phosphogluconate dehydrogenase: SLIV_05220, SLIV_18875, SLIV_33065.
- beta-D-Glucose 6-phosphate <=> D-Glucono-1,5-lactone 6-phosphate. beta-D-Glucose 6-phosphate + NAD+ <=> D-Glucono-1,5-lactone 6-phosphate + NADH + H+ (R10907, EC 1.1.1.363). Catalysed by glucose-6-phosphate 1-dehydrogenase: zwf1, zwf2, SLIV_36255.
- alpha-D-Glucose 6-phosphate <=> beta-D-Fructose 6-phosphate (R02740, EC 5.3.1.9). Catalysed by glucose-6-phosphate isomerase: pgi1, pgi2.
- alpha-D-Glucose 6-phosphate <=> D-Fructose 6-phosphate (R13199, EC 5.3.1.9). Catalysed by glucose-6-phosphate isomerase: pgi1, pgi2.
- D-Glucose 1-phosphate <=> D-Glucose 6-phosphate (R08639, EC 5.4.2.2). Catalysed by phosphoglucomutase: celB.
- D-Glucose 6-phosphate <=> D-Glucose. ATP + D-Glucose <=> ADP + D-Glucose 6-phosphate (R00299, EC 2.7.1.2). Catalysed by glucokinase: SLIV_06845, SLIV_07585, SLIV_16970, glkA (SLIV_27075), SLIV_32410.
- D-Glucono-1,5-lactone <=> D-Gluconic acid. D-Glucono-1,5-lactone + H2O <=> D-Gluconic acid (R01519, EC 3.1.1.17). Catalysed by gluconolactonase: SLIV_35325.
- D-Gluconic acid <=> 6-Phospho-D-gluconate. ATP + D-Gluconic acid <=> ADP + 6-Phospho-D-gluconate (R01737, EC 2.7.1.12). Catalysed by gluconokinase: SLIV_29345.
- D-Glucose 6-phosphate <=> D-Fructose 6-phosphate (R00771, EC 5.3.1.9). Catalysed by glucose-6-phosphate isomerase: pgi1, pgi2.
- D-Glucose 6-phosphate <=> 1D-myo-Inositol 3-phosphate (R07324, EC 5.5.1.4). Catalysed by myo-inositol-1-phosphate synthase: SLIV_05560, SLIV_18770, SLIV_21475.
- 1D-myo-Inositol 3-phosphate <=> myo-Inositol. 1D-myo-Inositol 3-phosphate + H2O <=> myo-Inositol + Orthophosphate (R01187, EC 3.1.3.25). Catalysed by myo-inositol-1(or 4)-monophosphatase: SLIV_09305, SLIV_35545.
- myo-Inositol <=> 2,4,6/3,5-Pentahydroxycyclohexanone. myo-Inositol + NAD+ <=> 2,4,6/3,5-Pentahydroxycyclohexanone + NADH + H+ (R01183, EC 1.1.1.18). Catalysed by myo-inositol 2-dehydrogenase / D-chiro-inositol 1-dehydrogenase: iolG (SLIV_03025), SLIV_04325, SLIV_06870.
- Starch <=> D-Glucose 1-phosphate. Starch + Orthophosphate <=> Amylose + D-Glucose 1-phosphate (R02111, EC 2.4.1.1). Catalysed by glycogen phosphorylase: glgP (SLIV_11285); 4-alpha-glucanotransferase: SLIV_24430.
- Starch <=> Maltose + Dextrin. Starch <=> Dextrin + Maltose (R02112, EC 3.2.1.1). Catalysed by alpha-amylase: aml (SLIV_04145); maltose alpha-D-glucosyltransferase / alpha-amylase: treS1 (SLIV_02625), treS2 (SLIV_11295).
- Maltodextrin <=> Maltose. Maltodextrin + H2O <=> Maltose (R11262, EC 3.2.1.1). Catalysed by alpha-amylase: aml; maltose alpha-D-glucosyltransferase / alpha-amylase: treS1, treS2.
- alpha,alpha-Trehalose <=> D-Glucose. alpha,alpha-Trehalose + H2O <=> 2 D-Glucose (R00010, EC 3.2.1.28). Catalysed by alpha,alpha-trehalase: SLIV_36250.
- alpha,alpha-Trehalose <=> D-Glucose. alpha,alpha-Trehalose + Orthophosphate <=> D-Glucose + beta-D-Glucose 1-phosphate (R02727, EC 2.4.1.64). Catalysed by alpha,alpha-trehalose phosphorylase: SLIV_34330.
- O-Succinyl-L-homoserine <=> Succinate + L-Cystathionine. O-Succinyl-L-homoserine + L-Cysteine <=> L-Cystathionine + Succinate (R03260, EC 2.5.1.48). Catalysed by cystathionine gamma-synthase: metB (SLIV_13600).
- Succinate <=> Succinyl-CoA. ATP + Succinate + CoA <=> ADP + Orthophosphate + Succinyl-CoA (R00405, EC 6.2.1.5). Catalysed by succinyl-CoA synthetase alpha subunit: sucD2 (SLIV_05495), sucD1 (SLIV_14320); succinyl-CoA synthetase beta subunit: sucC2 (SLIV_05500), sucC1 (SLIV_14325).
- Succinate <=> Fumarate. Quinone + Succinate <=> Hydroquinone + Fumarate (R02164, EC 1.3.5.1). Catalysed by succinate dehydrogenase flavoprotein subunit: SLIV_03730, sdhA1 (SLIV_14095), sdhA2 (SLIV_33315); succinate dehydrogenase iron-sulfur subunit: SLIV_12855, sdhB (SLIV_14100), SLIV_33320; succinate dehydrogenase cytochrome b subunit: SLIV_14085, SLIV_33310; succinate dehydrogenase membrane anchor subunit: SLIV_14090.
- L-Threonine <=> Glycine. L-Threonine <=> Glycine + Acetaldehyde (R00751, EC 4.1.2.48). Catalysed by threonine aldolase: SLIV_32360.
- L-Threonine <=> 2-Oxobutanoate. L-Threonine <=> 2-Oxobutanoate + Ammonia (R00996, EC 4.3.1.19). Catalysed by threonine dehydratase: SLIV_02835, SLIV_13580.
- Dihydrokalafungin dihydroquinone form <=> DHKred-OH. Dihydrokalafungin dihydroquinone form + Reduced FMN + Oxygen <=> DHKred-OH + FMN + H2O (R09313, EC 1.14.14.-). Catalysed by two-component flavin-dependent monooxygenase: SLIV_12985.
- gamma-Carotene <=> Chlorobactene. gamma-Carotene + 2 Acceptor <=> Chlorobactene + 2 Reduced acceptor (R07541, EC 1.3.99.39). Catalysed by carotenoid phi-ring synthase / carotenoid chi-ring synthase: SLIV_36950.
- Penicillin <=> 6-Aminopenicillanate. Penicillin + H2O <=> Carboxylate + 6-Aminopenicillanate (R02170, EC 3.5.1.11). Catalysed by penicillin G amidase: SLIV_18160, SLIV_21770.
- Penicillin <=> Penicilloic acid. Penicillin + H2O <=> Penicilloic acid (R06363, EC 3.5.2.6). Catalysed by beta-lactamase class A: SLIV_19430, SLIV_33000, SLIV_37420.
- Fe-coproporphyrin III <=> Coproporphyrin III. Fe-coproporphyrin III + 2 H+ <=> Coproporphyrin III + Fe2+ (R11329, EC 4.99.1.9). Catalysed by protoporphyrin/coproporphyrin ferrochelatase: hemH.
- Aminofructose 6-phosphate <=> Iminoerythrose 4-phosphate. Aminofructose 6-phosphate + D-Ribose 5-phosphate <=> Iminoerythrose 4-phosphate + Sedoheptulose 7-phosphate (R06590, EC 2.2.1.1). Catalysed by transketolase: tkt1, tkt2, tkt3.
- AMP <=> ADP. ATP + AMP <=> 2 ADP (R00127, EC 2.7.4.3). Catalysed by adenylate kinase: adk (SLIV_14745).
- IMP <=> 1-(5'-Phosphoribosyl)-5-formamido-4-imidazolecarboxamide. IMP + H2O <=> 1-(5'-Phosphoribosyl)-5-formamido-4-imidazolecarboxamide (R01127, EC 3.5.4.10). Catalysed by phosphoribosylaminoimidazolecarboxamide formyltransferase / IMP cyclohydrolase: purH (SLIV_14295).
- IMP <=> Xanthosine 5'-phosphate. IMP + NAD+ + H2O <=> Xanthosine 5'-phosphate + NADH + H+ (R01130, EC 1.1.1.205). Catalysed by IMP dehydrogenase: SLIV_14505, guaB (SLIV_14510).
- Xanthosine 5'-phosphate <=> Xanthine. Xanthosine 5'-phosphate + Diphosphate <=> Xanthine + 5-Phospho-alpha-D-ribose 1-diphosphate (R02142, EC 2.4.2.8). Catalysed by hypoxanthine phosphoribosyltransferase: hpt (SLIV_20745).
- Xanthosine 5'-phosphate <=> Xanthosine. Xanthosine 5'-phosphate + H2O <=> Xanthosine + Orthophosphate (R02719, EC 3.1.3.5). Catalysed by 5'-nucleotidase: SLIV_17615; 5'-nucleotidase: nagD (SLIV_23440).
- Xanthosine <=> Xanthine. Xanthosine + Orthophosphate <=> Xanthine + alpha-D-Ribose 1-phosphate (R02297, EC 2.4.2.1). Catalysed by purine-nucleoside phosphorylase: punA (SLIV_13790).
- Sulfate <=> Adenylyl sulfate. ATP + Sulfate <=> Diphosphate + Adenylyl sulfate (R00529, EC 2.7.7.4). Catalysed by sulfate adenylyltransferase subunit 1: cysNC (SLIV_07650); sulfate adenylyltransferase subunit 2: mmcV (SLIV_07645).
- L-Asparagine <=> L-Aspartate. ATP + L-Aspartate + L-Glutamine + H2O <=> AMP + Diphosphate + L-Asparagine + L-Glutamate (R00578, EC 6.3.5.4). Catalysed by asparagine synthase (glutamine-hydrolysing): SLIV_36010.
- Ethanol <=> Acetaldehyde. Ethanol + NADP+ <=> Acetaldehyde + NADPH + H+ (R00746, EC 1.1.1.2). Catalysed by alcohol dehydrogenase (NADP+): adhc1 (SLIV_13650), SLIV_17040.
- Ethanol <=> Acetaldehyde. Ethanol + NAD+ <=> Acetaldehyde + NADH + H+ (R00754, EC 1.1.1.1). Catalysed by S-(hydroxymethyl)glutathione dehydrogenase / alcohol dehydrogenase: SLIV_29215; alcohol dehydrogenase, propanol-preferring: SLIV_02495, SLIV_36900.
- 5-Phosphoribosylamine <=> 5-Phospho-alpha-D-ribose 1-diphosphate. 5-Phosphoribosylamine + Diphosphate + L-Glutamate <=> L-Glutamine + 5-Phospho-alpha-D-ribose 1-diphosphate + H2O (R01072, EC 2.4.2.14). Catalysed by amidophosphoribosyltransferase: purF (SLIV_17995).
- L-Leucine <=> 4-Methyl-2-oxopentanoate. L-Leucine + 2-Oxoglutarate <=> 4-Methyl-2-oxopentanoate + L-Glutamate (R01090, EC 2.6.1.42). Catalysed by branched-chain amino acid aminotransferase: ilvE, SLIV_30020.
- Butanoyl-CoA <=> Crotonoyl-CoA. Butanoyl-CoA + FAD <=> FADH2 + Crotonoyl-CoA (R01175, EC 1.3.3.6, 1.3.8.7). Catalysed by acyl-CoA oxidase: SLIV_21455; acyl-CoA dehydrogenase: SLIV_08695, SLIV_29290.
- alpha-D-Glucose <=> beta-D-Glucose (R01602, EC 5.1.3.3). Catalysed by aldose 1-epimerase: SLIV_20035, SLIV_25665, galM (SLIV_25735).
- beta-D-Glucose <=> beta-D-Glucose 6-phosphate. ATP + beta-D-Glucose <=> ADP + beta-D-Glucose 6-phosphate (R01600, EC 2.7.1.2). Catalysed by glucokinase: SLIV_06845, SLIV_07585, SLIV_16970, glkA, SLIV_32410.
- beta-D-Glucose <=> beta-D-Glucose 6-phosphate. Polyphosphate + beta-D-Glucose <=> Polyphosphate + beta-D-Glucose 6-phosphate (R02187, EC 2.7.1.63). Catalysed by polyphosphate glucokinase: ppgK (SLIV_13090).
- Apo-[acyl-carrier protein] <=> Acyl-carrier protein. CoA + Apo-[acyl-carrier protein] <=> Adenosine 3',5'-bisphosphate + Acyl-carrier protein (R01625, EC 2.7.8.7). Catalysed by holo-[acyl-carrier protein] synthase: acpS (SLIV_14640); enterobactin synthetase component D / holo-[acyl-carrier protein] synthase: SLIV_05145.
- alpha-D-Glucose <=> alpha-D-Glucose 6-phosphate. ATP + alpha-D-Glucose <=> ADP + alpha-D-Glucose 6-phosphate (R01786, EC 2.7.1.2). Catalysed by glucokinase: SLIV_06845, SLIV_07585, SLIV_16970, glkA, SLIV_32410.
- (S)-3-Hydroxybutanoyl-CoA <=> Acetoacetyl-CoA. (S)-3-Hydroxybutanoyl-CoA + NAD+ <=> Acetoacetyl-CoA + NADH + H+ (R01975, EC 1.1.1.35). Catalysed by 3-hydroxyacyl-CoA dehydrogenase / enoyl-CoA hydratase / 3-hydroxybutyryl-CoA epimerase: SLIV_04575, SLIV_04850.
- alpha-D-Glucose <=> alpha-D-Glucose 6-phosphate. Polyphosphate + alpha-D-Glucose <=> Polyphosphate + alpha-D-Glucose 6-phosphate (R02189, EC 2.7.1.63). Catalysed by polyphosphate glucokinase: ppgK.
- N-Acetylornithine <=> N-Acetyl-L-glutamate 5-semialdehyde. N-Acetylornithine + 2-Oxoglutarate <=> N-Acetyl-L-glutamate 5-semialdehyde + L-Glutamate (R02283, EC 2.6.1.11). Catalysed by acetylornithine/N-succinyldiaminopimelate aminotransferase: argD (SLIV_29840).
- Prunasin <=> Mandelonitrile. Prunasin + H2O <=> Mandelonitrile + D-Glucose (R02558, EC 3.2.1.21). Catalysed by beta-glucosidase: SLIV_05435, SLIV_10200, SLIV_35650; beta-glucosidase: SLIV_01520, bglA, SLIV_23680, bglB, SLIV_32500.
- Long-chain alcohol <=> Wax ester. Long-chain acyl-CoA + Long-chain alcohol <=> CoA + Wax ester (R13459, EC 2.3.1.75). Catalysed by wax synthase / diacylglycerol O-acyltransferase: SLIV_31390, SLIV_33145, SLIV_37300.
- (R,R)-Butane-2,3-diol <=> (R)-Acetoin. (R,R)-Butane-2,3-diol + NAD+ <=> (R)-Acetoin + NADH + H+ (R02946, EC 1.1.1.4). Catalysed by meso-butanediol dehydrogenase / (S,S)-butanediol dehydrogenase / diacetyl reductase: SLIV_36635.
- Prunasin <=> Amygdalin. Prunasin + D-Glucose <=> Amygdalin + H2O (R02985, EC 3.2.1.21). Catalysed by beta-glucosidase: SLIV_05435, SLIV_10200, SLIV_35650; beta-glucosidase: SLIV_01520, bglA, SLIV_23680, bglB, SLIV_32500.
- (S)-3-Hydroxybutanoyl-CoA <=> Crotonoyl-CoA. (S)-3-Hydroxybutanoyl-CoA <=> Crotonoyl-CoA + H2O (R03026, EC 4.2.1.17). Catalysed by enoyl-CoA hydratase: SLIV_11210; 3-hydroxyacyl-CoA dehydrogenase / enoyl-CoA hydratase / 3-hydroxybutyryl-CoA epimerase: SLIV_04575, SLIV_04850.
- (S)-2-Methylbutanoyl-CoA <=> 2-Methylbut-2-enoyl-CoA. (S)-2-Methylbutanoyl-CoA + Acceptor <=> 2-Methylbut-2-enoyl-CoA + Reduced acceptor (R03172, EC 1.3.8.5, 1.3.8.7). Catalysed by acyl-CoA dehydrogenase: SLIV_08695, SLIV_29290; short-chain 2-methylacyl-CoA dehydrogenase: SLIV_23780.
- Links (S)-2-Methylbutanoyl-CoA and CoA. (S)-2-Methylbutanoyl-CoA + Enzyme N6-(dihydrolipoyl)lysine <=> CoA + [Dihydrolipoyllysine-residue (2-methylpropanoyl)transferase] S-(2-methylbutanoyl)dihydrolipoyllysine (R03174, EC 2.3.1.168). Catalysed by 2-oxoisovalerate dehydrogenase E2 component (dihydrolipoyl transacylase): SLIV_19130, SLIV_19205.
- (S,S)-Butane-2,3-diol <=> (S)-Acetoin. (S,S)-Butane-2,3-diol + NAD+ <=> (S)-Acetoin + NADH + H+ (R03707, EC 1.1.1.76). Catalysed by meso-butanediol dehydrogenase / (S,S)-butanediol dehydrogenase / diacetyl reductase: SLIV_36635.
- 5-Phosphoribosylamine <=> 5'-Phosphoribosylglycinamide. ATP + 5-Phosphoribosylamine + Glycine <=> ADP + Orthophosphate + 5'-Phosphoribosylglycinamide (R04144, EC 6.3.4.13). Catalysed by phosphoribosylamine---glycine ligase: purD (SLIV_18095).
- 5'-Phosphoribosylglycinamide <=> 5'-Phosphoribosyl-N-formylglycinamide. 10-Formyltetrahydrofolate + 5'-Phosphoribosylglycinamide <=> Tetrahydrofolate + 5'-Phosphoribosyl-N-formylglycinamide (R04325, EC 2.1.2.2). Catalysed by phosphoribosylglycinamide formyltransferase 1: purN (SLIV_14300).
- 5'-Phosphoribosyl-N-formylglycinamide <=> 2-(Formamido)-N1-(5'-phosphoribosyl)acetamidine. ATP + 5'-Phosphoribosyl-N-formylglycinamide + L-Glutamine + H2O <=> ADP + Orthophosphate + 2-(Formamido)-N1-(5'-phosphoribosyl)acetamidine + L-Glutamate (R04463, EC 6.3.5.3). Catalysed by phosphoribosylformylglycinamidine synthase subunit PurS: SLIV_18040; phosphoribosylformylglycinamidine synthase subunit PurQ / glutaminase: purQ; phosphoribosylformylglycinamidine synthase subunit PurL: purL (SLIV_18030).
- 2-(Formamido)-N1-(5'-phosphoribosyl)acetamidine <=> Aminoimidazole ribotide. ATP + 2-(Formamido)-N1-(5'-phosphoribosyl)acetamidine <=> ADP + Orthophosphate + Aminoimidazole ribotide (R04208, EC 6.3.3.1). Catalysed by phosphoribosylformylglycinamidine cyclo-ligase: purM (SLIV_17990).
- Aminoimidazole ribotide <=> 5-Carboxyamino-1-(5-phospho-D-ribosyl)imidazole. ATP + Aminoimidazole ribotide + HCO3- <=> ADP + Orthophosphate + 5-Carboxyamino-1-(5-phospho-D-ribosyl)imidazole (R07404, EC 6.3.4.18). Catalysed by 5-(carboxyamino)imidazole ribonucleotide synthase: purK (SLIV_22395).
- 5-Carboxyamino-1-(5-phospho-D-ribosyl)imidazole <=> 1-(5-Phospho-D-ribosyl)-5-amino-4-imidazolecarboxylate (R07405, EC 5.4.99.18). Catalysed by 5-(carboxyamino)imidazole ribonucleotide mutase: SLIV_22400.
- 1-(5-Phospho-D-ribosyl)-5-amino-4-imidazolecarboxylate <=> 1-(5'-Phosphoribosyl)-5-amino-4-(N-succinocarboxamide)-imidazole. ATP + 1-(5-Phospho-D-ribosyl)-5-amino-4-imidazolecarboxylate + L-Aspartate <=> ADP + Orthophosphate + 1-(5'-Phosphoribosyl)-5-amino-4-(N-succinocarboxamide)-imidazole (R04591, EC 6.3.2.6). Catalysed by phosphoribosylaminoimidazole-succinocarboxamide synthase: purC (SLIV_18080).
- 1-(5'-Phosphoribosyl)-5-amino-4-(N-succinocarboxamide)-imidazole <=> 1-(5'-Phosphoribosyl)-5-amino-4-imidazolecarboxamide. 1-(5'-Phosphoribosyl)-5-amino-4-(N-succinocarboxamide)-imidazole <=> Fumarate + 1-(5'-Phosphoribosyl)-5-amino-4-imidazolecarboxamide (R04559, EC 4.3.2.2). Catalysed by adenylosuccinate lyase: SLIV_31520.
- 1-(5'-Phosphoribosyl)-5-amino-4-imidazolecarboxamide <=> 1-(5'-Phosphoribosyl)-5-formamido-4-imidazolecarboxamide. 10-Formyltetrahydrofolate + 1-(5'-Phosphoribosyl)-5-amino-4-imidazolecarboxamide <=> Tetrahydrofolate + 1-(5'-Phosphoribosyl)-5-formamido-4-imidazolecarboxamide (R04560, EC 2.1.2.3). Catalysed by phosphoribosylaminoimidazolecarboxamide formyltransferase / IMP cyclohydrolase: purH.
- (2S,3S)-3-Hydroxy-2-methylbutanoyl-CoA <=> 2-Methylacetoacetyl-CoA. (2S,3S)-3-Hydroxy-2-methylbutanoyl-CoA + NAD+ <=> 2-Methylacetoacetyl-CoA + NADH + H+ (R04203, EC 1.1.1.35). Catalysed by 3-hydroxyacyl-CoA dehydrogenase / enoyl-CoA hydratase / 3-hydroxybutyryl-CoA epimerase: SLIV_04575, SLIV_04850.
- (2S,3S)-3-Hydroxy-2-methylbutanoyl-CoA <=> 2-Methylbut-2-enoyl-CoA. (2S,3S)-3-Hydroxy-2-methylbutanoyl-CoA <=> 2-Methylbut-2-enoyl-CoA + H2O (R04204, EC 4.2.1.17). Catalysed by enoyl-CoA hydratase: SLIV_11210; 3-hydroxyacyl-CoA dehydrogenase / enoyl-CoA hydratase / 3-hydroxybutyryl-CoA epimerase: SLIV_04575, SLIV_04850.
- 2-Octaprenyl-6-methoxy-1,4-benzoquinone <=> 2-Octaprenyl-3-methyl-6-methoxy-1,4-benzoquinone. 2-Octaprenyl-6-methoxy-1,4-benzoquinone + S-Adenosyl-L-methionine <=> 2-Octaprenyl-3-methyl-6-methoxy-1,4-benzoquinone + S-Adenosyl-L-homocysteine (R04990). Catalysed by demethylmenaquinone methyltransferase / 2-methoxy-6-polyprenyl-1,4-benzoquinol methylase: ubiE.
- 3,5-Dihydroxy-phenylglycine <=> 3,5-Dihydroxyphenylglyoxylate. 3,5-Dihydroxy-phenylglycine + 2-Oxoglutarate <=> 3,5-Dihydroxyphenylglyoxylate + L-Glutamate (R06634, EC 2.6.1.103). Catalysed by (S)-3,5-dihydroxyphenylglycine transaminase: SLIV_21555.
- Diplopterol <=> Squalene. Squalene + H2O <=> Diplopterol (R07323, EC 4.2.1.129). Catalysed by squalene-hopene/tetraprenyl-beta-curcumene cyclase: shc (SLIV_04695).
- Butanoyl-CoA <=> Crotonoyl-CoA. Butanoyl-CoA + NADP+ <=> Crotonoyl-CoA + NADPH + H+ (R09738, EC 1.3.1.86). Catalysed by crotonyl-CoA reductase: ccrA2 (SLIV_06060).
- dTDP-6-deoxy-beta-L-talose <=> dTDP-L-rhamnose (R10279, EC 5.1.3.25). Catalysed by dTDP-L-rhamnose 4-epimerase: SLIV_19610.
- meso-2,3-Butanediol <=> (R)-Acetoin. meso-2,3-Butanediol + NAD+ <=> (R)-Acetoin + NADH + H+ (R10505, EC 1.1.1.-). Catalysed by meso-butanediol dehydrogenase / (S,S)-butanediol dehydrogenase / diacetyl reductase: SLIV_36635.
- Very-long-chain acyl-CoA <=> Very-long-chain alpha-carboxyacyl-CoA. ATP + Very-long-chain acyl-CoA + HCO3- <=> ADP + Orthophosphate + Very-long-chain alpha-carboxyacyl-CoA (R13256, EC 6.4.1.-). Catalysed by acetyl-CoA/propionyl-CoA/long-chain acyl-CoA carboxylase, biotin carboxylase, biotin carboxyl carrier protein: bccA1, bccA2; propionyl-CoA/long-chain acyl-CoA carboxylase carboxyl transferase subunit: pccB2.
- Bilirubin <=> Biliverdin. Bilirubin + Oxidised coenzyme F420-(gamma-Glu)n <=> Biliverdin + Reduced coenzyme F420-(gamma-Glu)n (R12481, EC 1.3.98.-). Catalysed by F420H(2)-dependent biliverdin reductase: SLIV_33740.
- Links Very-long-chain acyl-[acyl-carrier protein] and Very-long-chain trans-2-enoyl-[acyl-carrier protein]. Very-long-chain acyl-[acyl-carrier protein] + NAD+ <=> Very-long-chain trans-2-enoyl-[acyl-carrier protein] + NADH + H+ (R13265, EC 1.3.1.118). Catalysed by meromycolic acid enoyl-[acyl-carrier protein] reductase: SLIV_28650.
- Trehalose monomycolate <=> Trehalose dimycolate + alpha,alpha-Trehalose. 2 Trehalose monomycolate <=> alpha,alpha-Trehalose + Trehalose dimycolate (R13277, EC 2.3.1.122). Catalysed by diacylglycerol O-acyltransferase / trehalose O-mycolyltransferase / mycolyltransferase Ag85: SLIV_05380.
- UDP-glucose <=> D-Glucose 1-phosphate. UTP + D-Glucose 1-phosphate <=> Diphosphate + UDP-glucose (R00289, EC 2.7.7.9). Catalysed by UTP--glucose-1-phosphate uridylyltransferase: SLIV_21780.
- D-Fructose <=> D-Fructose 6-phosphate. ATP + D-Fructose <=> ADP + D-Fructose 6-phosphate (R00760, EC 2.7.1.4). Catalysed by fructokinase: SLIV_27935.
- Sucrose <=> D-Fructose. Sucrose + H2O <=> D-Fructose + D-Glucose (R00801, EC 3.2.1.20). Catalysed by alpha-glucosidase: SLIV_04195, SLIV_19400, SLIV_26580, SLIV_30790.
- UDP-glucose <=> alpha,alpha'-Trehalose 6-phosphate. UDP-glucose + alpha-D-Glucose 6-phosphate <=> UDP + alpha,alpha'-Trehalose 6-phosphate (R02737, EC 2.4.1.15). Catalysed by trehalose 6-phosphate synthase: SLIV_16945.
- alpha,alpha'-Trehalose 6-phosphate <=> alpha,alpha-Trehalose. alpha,alpha'-Trehalose 6-phosphate + H2O <=> alpha,alpha-Trehalose + Orthophosphate (R02778, EC 3.1.3.12). Catalysed by trehalose 6-phosphate phosphatase: SLIV_16955.
- (S)-3-Methyl-2-oxopentanoic acid + Enzyme N6-(lipoyl)lysine <=> [Dihydrolipoyllysine-residue (2-methylpropanoyl)transferase] S-(2-methylbutanoyl)dihydrolipoyllysine + CO2 (R04225, EC 1.2.4.4). Catalysed by 2-oxoisovalerate dehydrogenase E1 component subunit alpha: SLIV_19120, SLIV_19195; 2-oxoisovalerate dehydrogenase E1 component subunit beta: bkdB (SLIV_19125), pdhB (SLIV_19200).
- Prephytoene diphosphate <=> all-trans-Phytoene + Diphosphate (R07270, EC 2.5.1.32). Catalysed by 15-cis-phytoene synthase: crtB1, crtB2.
- Enzyme N6-(dihydrolipoyl)lysine + NAD+ <=> Enzyme N6-(lipoyl)lysine + NADH + H+ (R07618, EC 1.8.1.4). Catalysed by dihydrolipoyl dehydrogenase: SLIV_26810.
- Long-chain acyl-[acyl-carrier protein] + NAD+ <=> Long-chain trans-2-enoyl-[acyl-carrier protein] + NADH + H+ (R13261, EC 1.3.1.118). Catalysed by meromycolic acid enoyl-[acyl-carrier protein] reductase: SLIV_28650.

Other genes on the map:
- SLIV_25215: pyruvate phosphate dikinase [K01006; EC 2.7.9.1]
- ppdK (SLIV_36855): Pyruvate, phosphate dikinase [K01006; EC 2.7.9.1]
- SLIV_06255: oxidoreductase [K10531; EC 1.14.13.195, 1.14.13.196]
- SLIV_35450: peptide monooxygenase [K10531; EC 1.14.13.195, 1.14.13.196]

The pathway described above: Biosynthesis of secondary metabolites - Streptomyces lividans
KEGG pathway slv01110

Modules complete in this genome:
- Valine/isoleucine biosynthesis, pyruvate => valine / 2-oxobutanoate => isoleucine (M00019)
- Tryptophan biosynthesis, chorismate => tryptophan (M00023)
- C10-C20 isoprenoid biosynthesis, bacteria (M00364)
- C10-C20 isoprenoid biosynthesis, archaea (M00365)
- Histidine biosynthesis, PRPP => histidine (M00026)
- Pantothenate biosynthesis, valine/L-aspartate => pantothenate (M00119)
- Threonine biosynthesis, aspartate => homoserine => threonine (M00018)
- C5 isoprenoid biosynthesis, non-mevalonate pathway (M00096)
- Lycopene biosynthesis, geranylgeranyl-PP => lycopene (M00097)
- Type II polyketide backbone biosynthesis, acyl-CoA + malonyl-CoA => polyketide (M00778)
- Dihydrokalafungin biosynthesis, octaketide => dihydrokalafungin (M00779)
- Leucine biosynthesis, 2-oxoisovalerate => 2-oxoisocaproate (M00432)
- Siroheme biosynthesis, glutamyl-tRNA => siroheme (M00846)
- Undecylprodigiosin biosynthesis, L-proline => undecylprodigiosin (M00838)
- Ornithine-ammonia cycle (M00978)
